bin_10_operams (gzampieri/coco_paper): Galactose metabolism
Organism: an organism or community that the file does not name
3 reactions.
The model file names no subsystems; reactions are grouped by the subsystem or pathway that their identifiers have in BiGG, VMH, KEGG or MetaCyc, so a group may be only a fragment of its pathway.

reaction | equation | compartment | EC | gene rule | PMID
GALT: Galactose 1 phosphate uridylyltransferase | Alpha-D-Galactose 1-phosphate + H+ + UTP <=> Diphosphate + UDPgalactose | cytosol | 2.7.7.64 | - | -
GLCAASE3: Beta-glucuronidase (tryptophanyl) | H2O + Tryptophanyl-beta-D-glucuronide => D-Glucuronate + H+ + L-Tryptophan | cytosol | - | - | -
GLCURT: Glucuronosyltransferase (tryptophanyl) | L-Tryptophan + UDP-D-glucuronate <=> UDP + Tryptophanyl-beta-D-glucuronide | cytosol | - | - | -